One subsystem of Model Exported from COBRA Toolbox (emilpaulitz/PCM), a genome-scale metabolic model of Arabidopsis thaliana: 28 reactions and 44 genes.

1. 1-(5'-phosphoribosyl)-5-amino-4-(N-succinocarboxamide)-imidazole AMP-lyase, EC 4.3.2.2
   (2S)-2-[5-amino-1-(5-O-phosphonato-beta-D-ribosyl)imidazole-4-carboxamido]succinate → Fumarate + 5-amino-1-(5-phospho-D-ribosyl)imidazole-4-carboxamide  (chloroplast)

2. ATP:GTP 3'-diphosphotransferase, EC 2.7.6.5
   Adenosine 5-triphosphate + Guanosine triphosphate → Adenosine 5-monophosphate + Guanosine 3'-diphosphate 5'-triphosphate  (chloroplast)
   Genes: RSH3 [At1g54130] or CRSH [At3g17470] or RSH2 [At3g14050] or RSH1 [At4g02260]
   Note: Imported from aragem model, gpr from Uniprot

3. ATP:AMP phosphotransferase, EC 2.7.4.3
   Adenosine 5-triphosphate + Adenosine 5-monophosphate ⇌ 2 Adenosine 5-diphosphate  (chloroplast)
   Genes: KI387_002584

4. ATP:GMP phosphotransferase, EC 2.7.4.8
   Adenosine 5-triphosphate + GMP ⇌ Adenosine 5-diphosphate + Guanosine diphosphate + 2 H+, proton  (chloroplast)
   Genes: AT3G06200 [At3g06200]
   Note: Imported from aragem model, gpr from Uniprot

5. 2'-deoxyadenosine 5'-diphosphate:oxidized-thioredoxin 2'-oxidoreductase, EC 1.17.4.1
   Adenosine 5-diphosphate + Thioredoxin → H2O, water + dADP + Thioredoxin disulfide  (chloroplast)
   Note: Evidence and GPR from Uniprot or BRENDA

6. 5-phosphoribosylamine:diphosphate phospho-alpha-D-ribosyltransferase (glutamate-amidating), EC 2.4.2.14
   Diphosphate, Pyrophosphate + Glutamate + 5-phospho-beta-D-ribosylaminium ⇌ H2O, water + Glutamine + 5-Phosphoribosyl 1-pyrophosphate  (chloroplast)
   Genes: KI387_015548

7. IMP 1,2-hydrolase (decyclizing), EC 3.5.4.10
   H2O, water + Inosine 5-Monophosphate ⇌ 5-Formamidoimidazole-4-carboxamide ribotide  (chloroplast)
   Genes: lcl_JAHRHJ020000001.1_prot_KAH9331099.1_3277

8. ATP pyrophosphohydrolase, EC 3.1.4.1, 3.6.1.8, 3.6.1.9
   H2O, water + Adenosine 5-triphosphate → Diphosphate, Pyrophosphate + Adenosine 5-monophosphate + H+, proton  (chloroplast)

9. AMP:diphosphate phospho-D-ribosyltransferase, EC 2.4.2.7
   Diphosphate, Pyrophosphate + Adenosine 5-monophosphate ⇌ 5-Phosphoribosyl 1-pyrophosphate + Adenine  (chloroplast)
   Genes: APT1 [At1g27450]

10. adenosine 5'-monophosphate phosphohydrolase, EC 3.1.3.5
   H2O, water + Adenosine 5-monophosphate → Orthophosphate + Adenosine  (chloroplast)
   Genes: GRMZM2G044819_T01.CDS or GRMZM2G044819_T02.CDS or GRMZM2G044819_T03.CDS
   Note: Evidence and GPR from Uniprot or BRENDA

11. ATP:adenosine 5'-phosphotransferase, EC 2.7.1.20
   Adenosine 5-triphosphate + Adenosine → Adenosine 5-diphosphate + Adenosine 5-monophosphate + H+, proton  (chloroplast)
   Genes: GRMZM2G144245_T01.CDS or GRMZM2G051842_T01.CDS or GRMZM2G171400_T01.CDS or GRMZM2G473104_T01.CDS or GRMZM2G072091_T01.CDS or GRMZM2G121128_T01.CDS or GRMZM2G051842_T02.CDS
   Note: Evidence and GPR from Uniprot or BRENDA

12. AMP aminohydrolase, EC 3.5.4.17, 3.5.4.6
   H2O, water + Adenosine 5-monophosphate + H+, proton → Ammonia + Inosine 5-Monophosphate  (chloroplast)
   Genes: Potri.006G102000 or Potri.016G119300 or Potri.010G034800
   Note: Evidence and GPR from Uniprot or BRENDA

13. IMP_L-Aspartate ligase, EC 6.3.4.4
   Guanosine triphosphate + Aspartate + Inosine 5-Monophosphate → Orthophosphate + Guanosine diphosphate + 2 H+, proton + adenylo-succinate  (chloroplast)
   Genes: KI387_011709

14. ATP:adenylylsulfate 3'-phosphotransferase, EC 2.7.1.25
   Adenosine 5-triphosphate + 3 H+, proton + Adenosine 5-phosphosulfate → Adenosine 5-diphosphate + 3'-Phosphoadenylyl sulfate  (chloroplast)
   Genes: APK [At2g14750] or APK4 [At5g67520] or AKN2 [At4g39940]
   Note: Imported from aragem model, gpr from Uniprot

15. ATP:dGDP phosphotransferase, EC 2.7.4.6
   Adenosine 5-triphosphate + H+, proton + dGDP → Adenosine 5-diphosphate + dGTP  (chloroplast)
   Genes: NDPK3 [At4g11010] or NDPK2 [At5g63310] or AT4G23900 [At4g23900]

16. D-Ribose 1,5-phosphomutase, EC 5.4.2.2
   alpha-D-Ribose 1-phosphate ⇌ 2 H+, proton + D-Ribose 5-phosphate  (chloroplast)
   Genes: PGM [At5g51820]

17. 2'-deoxyguanosine 5'-diphosphate:oxidized-thioredoxin 2'-oxidoreductase, EC 1.17.4.1
   Guanosine diphosphate + 3 H+, proton + Thioredoxin → H2O, water + dGDP + Thioredoxin disulfide  (chloroplast)
   Note: Evidence and GPR from Uniprot or BRENDA

18. GTP phosphohydrolase, EC 3.6.1.5, 3.6.5.1, 3.6.5.2, 3.6.5.3
   H2O, water + Guanosine triphosphate → Orthophosphate + Guanosine diphosphate + H+, proton  (chloroplast)
   Genes: OtCpg00250
   Note: Imported from aragem model, gpr from Uniprot

19. guanosine-3',5'-bis(diphosphate) 3'-diphosphohydrolase, EC 3.1.7.2
   H2O, water + Guanosine 3',5'-bis(diphosphate) ⇌ Diphosphate, Pyrophosphate + Guanosine diphosphate + H+, proton  (chloroplast)
   Genes: GRMZM2G086714_T01.CDS or GRMZM2G106931_T01.CDS
   Note: Evidence and GPR from Uniprot or BRENDA

20. IMP:NAD+ oxidoreductase, EC 1.1.1.205
   H2O, water + NAD+ + H+, proton + Inosine 5-Monophosphate ⇌ NADH + Xanthosine 5'-phosphate  (chloroplast)
   Genes: GRMZM2G035042_T01.CDS
   Note: Evidence and GPR from Uniprot or BRENDA

21. xanthosine-5'-phosphate:L-glutamine amido-ligase (AMP-forming), EC 6.3.5.2
   H2O, water + Adenosine 5-triphosphate + Glutamine + Xanthosine 5'-phosphate → Diphosphate, Pyrophosphate + Adenosine 5-monophosphate + Glutamate + 2 H+, proton + GMP  (chloroplast)
   Genes: GRMZM2G029573_T02.CDS or GRMZM2G029573_T03.CDS or GRMZM2G029573_T04.CDS or GRMZM2G147450_T03.CDS or GRMZM2G147450_T01.CDS or GRMZM2G147450_T02.CDS or GRMZM2G029573_T01.CDS
   Note: Evidence and GPR from Uniprot or BRENDA

22. ATP:guanosine 5'-phosphotransferase, EC 2.7.1.73
   Adenosine 5-triphosphate + H+, proton + Guanosine → Adenosine 5-diphosphate + GMP  (chloroplast)
   Note: Evidence and GPR from Uniprot or BRENDA

23. guanosine 5'-monophosphate phosphohydrolase, EC 3.1.3.5
   H2O, water + GMP → Orthophosphate + 2 H+, proton + Guanosine  (chloroplast)
   Genes: GRMZM2G044819_T01.CDS or GRMZM2G044819_T02.CDS or GRMZM2G044819_T03.CDS
   Note: Evidence and GPR from Uniprot or BRENDA

24. xanthosine-5'-phosphate:ammonia ligase (AMP-forming), EC 6.3.5.2
   Adenosine 5-triphosphate + Ammonia + Xanthosine 5'-phosphate → Diphosphate, Pyrophosphate + Adenosine 5-monophosphate + 2 H+, proton + GMP  (chloroplast)
   Note: Evidence and GPR from Uniprot or BRENDA

25. ADP-ribose ribophosphohydrolase, EC 3.6.1.13, 3.6.1.21, 3.6.1.53
   H2O, water + ADP-ribose → Adenosine 5-monophosphate + 4 H+, proton + D-Ribose 5-phosphate  (chloroplast)
   Genes: NUDX23 [At2g42070] or NUDX14 [At4g11980]
   Note: Imported from aragem model, gpr from Uniprot

26. rxn01375, EC 3.6.1.21
   H2O, water + ADP-ribose → Adenosine 5-monophosphate + 2 H+, proton + alpha-D-Ribose 1-phosphate  (chloroplast)
   Genes: NUDX14 [At4g11980]
   Note: Imported from aragem model, gpr from Uniprot

27. N6-(1,2-dicarboxyethyl)AMP AMP-lyase (fumarate-forming), EC 4.3.2.2
   adenylo-succinate → Adenosine 5-monophosphate + Fumarate  (chloroplast)

28. formate:N1-(5-phospho-beta-D-ribosyl)glycinamide ligase (ADP-forming), EC 6.3.1.21
   Adenosine 5-triphosphate + Formate + 5-phosphoribosylglycineamide → Adenosine 5-diphosphate + Orthophosphate + H+, proton + 5-phosphoribosyl-formylglycinamide  (chloroplast)
   Genes: GRMZM2G155626_T01.CDS
   Note: Evidence and GPR from Uniprot or BRENDA

Subsystem: Purine metabolism